Purine metabolism (De novo) in an organism or community that the file does not name
Subsystem of SRR9219861.asm1 (Gibbons-Lab/2021_microbiome_course_data), a genome-scale metabolic model of an organism or community that the file does not name. It holds 3 reactions and 4 genes.
The model file names no subsystems; reactions are grouped by the subsystem or pathway that their identifiers have in BiGG, VMH, KEGG or MetaCyc, so a group may be only a fragment of its pathway.

reaction | equation | compartment | EC | gene rule | PMID
PPRGL: Phosphoribosylamine---glycine ligase | ATP + Glycine + 5-Phospho-beta-D-ribosylamine ⇌ ADP + N1-(5-Phospho-D-ribosyl)glycinamide + H+ + Phosphate | cytosol | 6.3.4.13 | k141_164_27 | -
PRFGCL: Phosphoribosylformylglycinamidine cyclo-ligase | ATP + 2-(Formamido)-N1-(5-phospho-D-ribosyl)acetamidine → ADP + 5-amino-1-(5-phospho-D-ribosyl)imidazole + Phosphate + H+ | cytosol | 6.3.3.1 | k141_156_42 | -
AIRC1: Phosphoribosylaminoimidazole carboxylase  ATP dependent | 5-amino-1-(5-phospho-D-ribosyl)imidazole + ATP + CO2 + H2O → 5-amino-1-(5-phospho-D-ribosyl)imidazole-4-carboxylate + ADP + 2 H+ + Phosphate | cytosol | - | k141_121_10 and k141_121_11 | -